CARNITINE SHUTTLE in an organism or community that the file does not name
Subsystem of AUG15_reduced_model_CF_ZeLa_P2_Bio145 (LewisLabUCSD/iCHO3K), a genome-scale metabolic model of an organism or community that the file does not name. It holds 3 reactions and 2 genes.

1. C8:0 acylcarnitine transport to mitochondria
   octanoyl carnitine [cytosol] => octanoyl carnitine [mitochondrion]
   Genes: Slc25a20

2. carnitine O-acetyltransferase, EC 2.3.1.7
   acetyl-coa + l-carnitine <=> CoA + o acetylcarnitine c9h17no4  (cytosol)
   Genes: Crat

3. Malonyl carnitine transport into mitochondria
   Malonylcarnitine [cytosol] => Malonylcarnitine [mitochondrion]
   Genes: Slc25a20